SRR9206312.asm1 (Gibbons-Lab/2021_microbiome_course_data): Exchange and demand reactions
Organism: an organism or community that the file does not name
242 reactions.

Boundary reactions, cytosol, leaves the system: P-Cresol; S-Adenosyl-4-methylthio-2-oxobutanoate; Lipoate (protein bound); Siroheme.

Boundary reactions, extracellular space, both ways: (S)-Propane-1,2-diol; 1,4-alpha-D-glucan; 2',3'-Cyclic AMP; 2',3'-Cyclic CMP; 2',3'-Cyclic GMP; 2',3'-Cyclic UMP; 2,5-diketo-D-gluconate; 2-Aminoethylphosphonate; 2-Dehydro-D-gluconate; N 2 methyl 3 5 dinitrophenyl 4 methyl 3 5 dinitroaniline; 2 methylpropanoic acid; 2-Phosphoglycolate; N N bis 3 5 dinitrotolyl amine; 3 AMP; 3 CMP; 3 methylbutanoic acid; 3 UMP; 4-Amino-5-hydroxymethyl-2-methylpyrimidine; 4-Hydroxy-benzyl alcohol; 4-Hydroxyphenylacetate; Trans 4 Hydroxy L proline; 4 Oxopentanoate; 5'-deoxyribose; 5-Methylthio-D-ribose; L-alanine-D-glutamate-meso-2,6-diaminoheptanedioate-D-alanine; L-alanine-D-glutamate-meso-2,6-diaminoheptanedioate; L-alanine-D-glutamate; L-alanine-L-glutamate; Alpha L Arabinan; L-Cysteate; 3 Hydroxy 10 phenyldecanoic acid; 3 Hydroxy 7 phenylheptanoic acid; 3 Hydroxy 6 phenylhexanoic acid; 3 Hydroxy 9 phenylnonanoic acid; 3 Hydroxy 8 phenyloctanoic acid; 3 Hydroxy 5 phenylpentanoic acic; 4-aminobenzoate-glutamate; L Arabinitol; Acetaldehyde; N-Acetyl-L-glutamate; R Acetoin; Acetamide; Adenine; D-Alanine; L-Alanine; Alginate 5 units of D mannuronate completelly acetylated; D-Allose; N-Acetyl-D-glucosamine(anhydrous)N-Acetylmuramic acid; D Arabinose; L-Arabinose; Alpha-L-Arabinan (3 subunits); L-Arginine; L-Asparagine; Arsenite; L-Aspartate; Biotin; Benzoate; Calcium; L-Carnosine; Cellobiose; Choline; Choline sulfate; Chsterol c; Citrate; Chloride; Carboxymycobactin T (R=8 carbon, final carbon is carboxyl group); CO2; Carbon monoxide; Coenzyme A; Co2+; L-Carnitine; Copper; L-Cysteine; 2,3-dihydroxybenzoate; DAMP; Decanoate (n-C10:0); DCMP; DGMP; DIMP C10H12N4O7P; Deoxyribose; DTMP; DUMP; 1-deoxy-D-xylulose; Enterochelin; Formaldehyde; Fe2+; Iron (Fe3+); Fe(III)dicitrate; 2-3-dihydroxybenzoylserine trimer-Fe-III; Ferrypyoverdine P putida KT2440 specific; Fe-enterobactin; Folate; D-Fructose; L-Fucose; Fumarate; Sn-Glycero-3-phosphocholine; Glycerophosphoglycerol; Glycerophosphoserine; Beta D-Galactose; D-Galactose; D-Galactarate; D-Galactonate; D Galactarate; Galactitol; D-Galacturonate; Glycolaldehyde; D-Glucose; D Gluconate; D-Glucuronate; L-Glutamine; L-Glutamate; Beta-1,3/1,4-glucan (Barley, n=4, Glc beta1->3,4 Glc); Beta-1,3/1,4-glucan (Barley, n=6, Glc beta1->3,4 Glc); Glycine; D-Glyceraldehyde; Glycine betaine; Glycerol 3-phosphate; Glycerol; Glycolate; Reduced glutathione; Guanine; Hydrogen; Hydrogen peroxide; H2O; Hydrogen sulfide; H+; Hydroxylamine; Bicarbonate; 3-[(3aS,4S,5R,7aS)-5-hydroxy-7a-methyl-1-oxo-octahydro-1H-indene-4-carboxylate; L-Histidine; Heptanoate; Hexanoate (n-C6:0); Isobutanol; L-Isoleucine; IMP; Indole; Myo-Inositol; Iron bound extracellular staphyloferrin A; Iron bound extracellular staphyloferrin B; Potassium; D-Lactate; L-Lactate; Lactose; L-Leucine; Lipoate; Laminaribiose; L-Lysine; L-Lyxose; M-Xylene; D-Malate.

Boundary reactions, extracellular space, both ways: L-Malate; Maltose; D-Mannose; Mannotetraose; Methanol; D-Methionine; L-Methionine; L methionine R oxide; L Methionine S oxide; Magnesium; Manganese; Molybdate; Methanesulfonate; Nitrogen; Ammonium; Nitrite; Nitrate; Nitric oxide; O2; Octadecenoate (n-C18:1); Octanoate (n-C8:0); Ornithine; Oxalate; P-methyltoluene; Phenylacetaldehyde; Phenethylamine; L-Phenylalanine; 10 Phenyldecanoic acid; 7 Phenylheptanoic acid; 6 Phenylhexanoic acid; Protoheme; 9 Phenylnonanoic acid; 8 Phenyloctanoic acid; 5 phenylvaleric acid; Phosphate; Pimelate; Diphosphate; L-Proline; L-Prolinylglycine; Pentanoate; Putrescine; Pyoverdine P putida specific; Raffinose; D-Ribose; Riboflavin C17H20N4O6; L-Rhamnose; Sulfur; Salicylate; Salmochelin-S4; Salmochelin-S4-Fe-III; D-Sorbitol; Selenate; D-Serine; L-Serine; Siroheme; Selenite; Sulfite; Sulfate; Spermidine; Staphyloferrin A; Staphyloferrin B; Succinate; Sucrose; D-tartrate; Taurine; Tetrathionate; Thiamin; L-Threonine; Thymine; 2 4 6 Trinitrotoluene; Toluene; Trehalose; L-Tryptophan; L-Tyrosine; UDP-N-acetyl-D-glucosamine; Undecaprenyl diphosphate; Undecaprenyl phosphate; Uracil; Urate; Urea; L-Valine; Xanthine; Xanthosine 5'-phosphate; Xylotriose; D-Xylose; Xylan (4 backbone units, 1 glcur side chain); Xylobiose; Zinc.